Cardiolipin Biosynthesis CL(i-12:0/17:0/i-19:0/22:0) (SMP0302803)

Organism: Mus musculus
Category: Metabolite Pathway / Metabolic

Summary:
Cardiolipin (CL) is an important component of the inner mitochondrial membrane where it constitutes about 20% of the total lipid composition. It is essential for the optimal function of numerous enzymes that are involved in mitochondrial energy metabolism (Wikipedia). Cardiolipin biosynthesis occurs mainly in the mitochondria, but there also exists an alternative synthesis route for CDP-diacylglycerol that takes place in the endoplasmic reticulum. This second route may supplement this pathway. All membrane-localized enzymes are coloured dark green in the image. First, dihydroxyacetone phosphate (or glycerone phosphate) from glycolysis is used by the cytosolic enzyme glycerol-3-phosphate dehydrogenase [NAD(+)] to synthesize sn-glycerol 3-phosphate. Second, the mitochondrial outer membrane enzyme glycerol-3-phosphate acyltransferase esterifies an acyl-group to the sn-1 position of sn-glycerol 3-phosphate to form 1-acyl-sn-glycerol 3-phosphate (lysophosphatidic acid or LPA). Third, the enzyme 1-acyl-sn-glycerol-3-phosphate acyltransferase converts LPA into phosphatidic acid (PA or 1,2-diacyl-sn-glycerol 3-phosphate) by esterifying an acyl-group to the sn-2 position of the glycerol backbone. PA is then transferred to the inner mitochondrial membrane to continue cardiolipin synthesis. Fourth, magnesium-dependent phosphatidate cytidylyltransferase catalyzes the conversion of PA into CDP-diacylglycerol. Fifth, CDP-diacylglycerol--glycerol-3-phosphate 3-phosphatidyltransferase synthesizes phosphatidylglycerophosphate (PGP). Sixth, phosphatidylglycerophosphatase and protein-tyrosine phosphatase dephosphorylates PGP to form phosphatidylglycerol (PG). Last, cardiolipin synthase catalyzes the synthesis of cardiolipin by transferring a phosphatidyl group from a second CDP-diacylglycerol to PG. It requires a divalent metal cation cofactor.

References:
PMID 3027100, PMID 3755721, PMID 3015943, PMID 1721057, PMID 16682971, PMID 16141072